Organism: Homo sapiens
Category: Metabolic

## Summary
A triglyceride (TG, triacylglycerol, TAG, or triacylglyceride) is an ester derived from glycerol and three fatty acids. Triglycerides are the main constituents of body fat in humans and other animals, as well as vegetable fat. They are also present in the blood to enable the bidirectional transference of adipose fat and blood glucose from the liver, and are a major component of human skin oils. (Wikipedia) De novo biosynthesis of triglycerides is also known as the phosphatidic acid pathway, and it is mainly associated with the liver and adipose tissue. All membrane-localized enzymes are coloured dark green in the image. First, dihydroxyacetone phosphate (or glycerone phosphate) from glycolysis is used by the cytosolic enzyme glycerol-3-phosphate dehydrogenase [NAD(+)] to synthesize sn-glycerol 3-phosphate. Second, the mitochondrial outer membrane enzyme glycerol-3-phosphate acyltransferase esterifies an acyl-group to the sn-1 position of sn-glycerol 3-phosphate to form 1-acyl-sn-glycerol 3-phosphate (lysophosphatidic acid or LPA). The next three steps are localized to the endoplasmic reticulum membrane. The enzyme 1-acyl-sn-glycerol-3-phosphate acyltransferase converts LPA into phosphatidic acid (1,2-diacyl-sn-glycerol 3-phosphate) by esterifying an acyl-group to the sn-2 position of the glycerol backbone. Next, magnesium-dependent phosphatidate phosphatase catalyzes the conversion of phosphatidic acid into diacylglycerol. Last, the enzyme diacylglycerol O-acyltransferase synthesizes triacylglycerol from diacylglycerol and a fatty acyl-CoA.

## Reactions
1. NADH + Dihydroxyacetone phosphate + Hydrogen Ion => NAD + Glycerol 3-phosphate; catalyst: Glycerol-3-phosphate dehydrogenase [NAD(+)], cytoplasmic (GPD1)
2. Isononadecanoyl-CoA + Glycerol 3-phosphate => Coenzyme A + LPA(i-19:0/0:0); catalyst: Glycerol-3-phosphate acyltransferase 1, mitochondrial (GPAM)
3. LPA(i-19:0/0:0) + Isoheneicosanoyl-CoA => Coenzyme A + PA(i-19:0/i-21:0); catalyst: 1-acyl-sn-glycerol-3-phosphate acyltransferase alpha (AGPAT1)
4. PA(i-19:0/i-21:0) + Water => DG(i-19:0/i-21:0/0:0) + Phosphate; catalyst: Phosphatidate phosphatase LPIN1 (LPIN1)
5. DG(i-19:0/i-21:0/0:0) + Stearoyl-CoA => Coenzyme A + TG(i-19:0/i-21:0/18:0); catalyst: Diacylglycerol O-acyltransferase 1 (DGAT1)

## Linked pathways
Glycolysis via Dihydroxyacetone phosphate

## Proteins
Glycerol-3-phosphate acyltransferase 1, mitochondrial (GPAM, Q9HCL2); Glycerol-3-phosphate dehydrogenase [NAD(+)], cytoplasmic (GPD1, P21695); 1-acyl-sn-glycerol-3-phosphate acyltransferase alpha (AGPAT1, Q99943); Diacylglycerol O-acyltransferase 1 (DGAT1, O75907); Phosphatidate phosphatase LPIN1 (LPIN1, Q14693)

## Metabolites
Coenzyme A; DG(i-19:0/i-21:0/0:0); Dihydroxyacetone phosphate; Glycerol 3-phosphate; Hydrogen Ion; Isoheneicosanoyl-CoA; Isononadecanoyl-CoA; LPA(i-19:0/0:0); NAD; NADH; PA(i-19:0/i-21:0); Phosphate; Stearoyl-CoA; TG(i-19:0/i-21:0/18:0); Water

## References
PMID 18238778, PMID 21873652, PMID 16214399, PMID 8944226, PMID 24549054, PMID 7772607, PMID 14702039, PMID 17974005

Pathway: De Novo Triacylglycerol Biosynthesis TG(i-19:0/i-21:0/18:0) (SMP0039756, PW040660)